Phenylalanine, tyrosine and tryptophan biosynthesis in Hyphomicrobium denitrificans (strain ATCC 51888 / DSM 1869 / NCIB 11706 / TK 0415)
Subsystem of Path2Models BMID000000140900, a genome-scale metabolic model of Hyphomicrobium denitrificans (strain ATCC 51888 / DSM 1869 / NCIB 11706 / TK 0415). It holds 31 reactions and 33 genes.
The model assigns no subsystems; reactions are grouped by the KEGG pathway of their KEGG reaction, so a group may be only a fragment of its pathway. Arrows are two-way because the pipeline did not curate directions.

1. L-serine hydro-lyase [adding 1-C-(indol-3-yl)glycerol 3-phosphate; L-tryptophan and glyceraldehyde-3-phosphate-forming] (MNXR5139_i), EC 4.2.1.20
   H2O + D-glyceraldehyde 3-phosphate + L-tryptophan zwitterion <=> L-serine + (1S,2R)-1-C-(indol-3-yl)glycerol 3-phosphate(2-)  (intracellular)
   Genes: Hden_2318 or Hden_2319 or MetaCyc_GIWL_2350_MONOMER or MetaCyc_GIWL_2349_MONOMER
   KEGG R02722

2. (1S,2R)-1-C-(indol-3-yl)glycerol 3-phosphate D-glyceraldehyde-3-phosphate-lyase (MNXR5141_i), EC 4.1.2.8, 4.2.1.20
   indole + D-glyceraldehyde 3-phosphate <=> (1S,2R)-1-C-(indol-3-yl)glycerol 3-phosphate(2-)  (intracellular)
   Genes: Hden_2318 or MetaCyc_GIWL_2350_MONOMER or MetaCyc_GIWL_2349_MONOMER
   KEGG R02340

3. 1-(2-Carboxyphenylamino)-1-deoxy-D-ribulose-5-phosphate carboxy-lyase(cyclizing) (MNXR3091_i), EC 4.1.1.48
   H(+) + 1-(2-carboxylatophenylamino)-1-deoxy-D-ribulose 5-phosphate(3-) <=> CO(2) + H2O + (1S,2R)-1-C-(indol-3-yl)glycerol 3-phosphate(2-)  (intracellular)
   Genes: Hden_1441 or MetaCyc_GIWL_1460_MONOMER
   KEGG R03508

4. prephenate hydro-lyase (decarboxylating; phenylpyruvate-forming) (MNXR4404_i), EC 1.3.1.12, 4.2.1.51, 4.2.1.91
   H(+) + prephenate <=> CO(2) + H2O + keto-phenylpyruvate  (intracellular)
   Genes: Hden_2731 or MetaCyc_GIWL_2770_MONOMER
   KEGG R01373

5. L-arogenate hydro-lyase (decarboxylating; L-phenylalanine-forming) (MNXR8552_i), EC 4.2.1.51, 4.2.1.91
   H(+) + L-arogenate(1-) <=> CO(2) + H2O + L-phenylalanine  (intracellular)
   Genes: Hden_2731
   KEGG R00691

6. Prephenate:NAD+ oxidoreductase(decarboxylating) (MNXR4402_i), EC 1.3.1.12, 1.3.1.43, 1.3.1.52
   prephenate + NAD(+) <=> NADH(2-) + CO(2) + 3-(4-hydroxyphenyl)pyruvate  (intracellular)
   Genes: Hden_2762 or MetaCyc_GIWL_2801_MONOMER
   KEGG R01728

7. L-tyrosine:2-oxoglutarate aminotransferase (MNXR32524_i), EC 2.6.1.1, 2.6.1.5, 2.6.1.57, 2.6.1.9
   2-oxoglutarate + L-tyrosine zwitterion <=> 3-(4-hydroxyphenyl)pyruvate + L-glutamate  (intracellular)
   Genes: Hden_2471 or Hden_2224 or Hden_2763
   KEGG R00734

8. Prephenate:NADP+ oxidoreductase(decarboxylating) (MNXR4403_i), EC 1.3.1.13, 1.3.1.43
   CO(2) + 3-(4-hydroxyphenyl)pyruvate + NADPH <=> NADP(+) + prephenate  (intracellular)
   Genes: Hden_2762
   KEGG R01730

9. Shikimate:NADP+ 3-oxidoreductase (MNXR55917_i), EC 1.1.1.25, 1.1.1.282
   H(+) + NADPH + 3-Dehydroshikimate <=> NADP(+) + shikimate  (intracellular)
   Genes: Hden_3272 or MetaCyc_GIWL_3315_MONOMER
   KEGG R02413

10. L-arogenate:NADP+ oxidoreductase (MNXR8606_i), EC 1.3.1.43, 1.3.1.78, 1.3.1.79
   CO(2) + NADPH + L-tyrosine zwitterion <=> NADP(+) + L-arogenate(1-)  (intracellular)
   Genes: Hden_2762
   KEGG R00733

11. L-arogenate:NAD+ oxidoreductase (MNXR7251_i), EC 1.3.1.43, 1.3.1.79
   NADH(2-) + CO(2) + L-tyrosine zwitterion <=> L-arogenate(1-) + NAD(+)  (intracellular)
   Genes: Hden_2762
   KEGG R00732

12. L-phenylalanine:NAD+ oxidoreductase (deaminating) (MNXR7121_i), EC 1.4.1.20, 1.4.1.9
   H2O + NAD(+) + L-phenylalanine <=> H(+) + NADH(2-) + NH4(+) + keto-phenylpyruvate  (intracellular)
   Genes: Hden_2224 or Hden_2471 or Hden_2763
   KEGG R00688

13. shikimate:NAD+ 3-oxidoreductase (MNXR56274_i), EC 1.1.1.-, 1.1.1.25, 1.1.1.282
   H(+) + NADH(2-) + 3-Dehydroshikimate <=> shikimate + NAD(+)  (intracellular)
   Genes: Hden_3272
   KEGG R06847

14. ATP:shikimate 3-phosphotransferase (MNXR4842_i), EC 2.7.1.71
   H(+) + 3-phosphoshikimate + ADP <=> ATP + shikimate  (intracellular)
   Genes: Hden_3170 or MetaCyc_GIWL_3212_MONOMER
   KEGG R02412

15. Shikimate:pyrroloquinoline-quinone 3-oxidoreductase (MNXR59365_i), EC 1.1.5.8, 1.1.99.25
   3-Dehydroshikimate + pyrroloquinoline quinol(3-) <=> pyrroloquinoline quinone + shikimate  (intracellular)
   Genes: Hden_3272
   KEGG R02415

16. chorismate pyruvate-lyase (amino-accepting; anthranilate-forming) (MNXR729_i), EC 4.1.3.27
   H(+) + anthranilate + H2O + pyruvate <=> NH4(+) + chorismate(2-)  (intracellular)
   Genes: Hden_1443 or Hden_1446
   KEGG R00985

17. 5-O-(1-Carboxyvinyl)-3-phosphoshikimate phosphate-lyase (chorismate-forming) (MNXR1160_i), EC 4.2.3.5
   chorismate(2-) + phosphate <=> 5-O-(1-carboxylatovinyl)-3-phosphonatoshikimate  (intracellular)
   Genes: Hden_1972 or MetaCyc_GIWL_1999_MONOMER
   KEGG R01714

18. Phosphoenolpyruvate:3-phosphoshikimate 5-O-(1-carboxyvinyl)-transferase (MNXR4464_i), EC 2.5.1.19
   3-phosphoshikimate + phosphoenolpyruvate <=> 5-O-(1-carboxylatovinyl)-3-phosphonatoshikimate + phosphate  (intracellular)
   Genes: Hden_2329 or MetaCyc_GIWL_2360_MONOMER
   KEGG R03460

19. Chorismate pyruvate-lyase (amino-accepting) (MNXR32743_i), EC 4.1.3.27
   H(+) + anthranilate + pyruvate + L-glutamate <=> chorismate(2-) + L-glutamine zwitterion  (intracellular)
   Genes: Hden_1443 or Hden_1446 or MetaCyc_GIWL_1465_MONOMER
   KEGG R00986

20. Chorismate pyruvatemutase (MNXR1159_i), EC 5.4.99.5
   chorismate(2-) <=> prephenate  (intracellular)
   Genes: MetaCyc_GIWL_647_MONOMER
   KEGG R01715

21. L-Phenylalanine:oxygen oxidoreductase (deaminating) (MNXR10200_i), EC 1.4.3.2
   H2O + dioxygen + L-phenylalanine <=> NH4(+) + keto-phenylpyruvate + hydrogen peroxide  (intracellular)
   Genes: Hden_2224 or Hden_2471 or Hden_2763
   KEGG R00689

22. L-Tyrosine:oxygen oxidoreductase (deaminating) (MNXR14134_i), EC 1.4.3.2
   H(+) + H2O + dioxygen + L-tyrosine zwitterion <=> H(+) + NH4(+) + 3-(4-hydroxyphenyl)pyruvate + hydrogen peroxide  (intracellular)
   Genes: Hden_2224 or Hden_2471 or Hden_2763
   KEGG R00729

23. L-tyrosine:pyruvate aminotransferase (MNXR18726_i), EC 2.6.1.58
   pyruvate + L-tyrosine zwitterion <=> 3-(4-hydroxyphenyl)pyruvate + L-alanine zwitterion  (intracellular)
   Genes: Hden_2224 or Hden_2471 or Hden_2763
   KEGG R09254

24. L-phenylalanine:pyruvate aminotransferase (MNXR8072_i), EC 2.6.1.58
   pyruvate + L-phenylalanine <=> keto-phenylpyruvate + L-alanine zwitterion  (intracellular)
   Genes: Hden_2224 or Hden_2471 or Hden_2763
   KEGG R00692

25. L-Phenylalanine:2-oxoglutarate aminotransferase (MNXR32168_i), EC 2.6.1.1, 2.6.1.24, 2.6.1.42, 2.6.1.5, 2.6.1.57, 2.6.1.58, 2.6.1.60, 2.6.1.7, 2.6.1.9
   2-oxoglutarate + L-phenylalanine <=> keto-phenylpyruvate + L-glutamate  (intracellular)
   Genes: Hden_2224 or Hden_2763 or Hden_2471
   KEGG R00694

26. L-serine hydro-lyase (adding indole; L-tryptophan-forming) (MNXR5140_i), EC 4.2.1.122, 4.2.1.20
   H2O + L-tryptophan zwitterion <=> indole + L-serine  (intracellular)
   Genes: Hden_2319 or Hden_2318 or MetaCyc_GIWL_2350_MONOMER or MetaCyc_GIWL_2349_MONOMER
   KEGG R00674

27. Phosphoenolpyruvate:D-erythrose-4-phosphate C-(1-carboxyvinyl)transferase (phosphate hydrolysing, 2-carboxy-2-oxoethyl-forming) (MNXR1486_i), EC 2.5.1.54, 4.1.2.15
   H2O + D-erythrose 4-phosphate(2-) + phosphoenolpyruvate <=> 7-phospho-2-dehydro-3-deoxy-D-arabino-heptonate + phosphate  (intracellular)
   Genes: Hden_1843 or MetaCyc_GIWL_1864_MONOMER
   KEGG R01826

28. 2-Dehydro-3-deoxy-D-arabino-heptonate 7-phosphate phosphate-lyase (cyclyzing) (MNXR1594_i), EC 4.2.3.4, 4.6.1.3
   (-)-3-dehydroquinate + phosphate <=> 7-phospho-2-dehydro-3-deoxy-D-arabino-heptonate  (intracellular)
   Genes: Hden_3170 or MetaCyc_GIWL_3212_MONOMER
   KEGG R03083

29. N-(5-Phospho-D-ribosyl)anthranilate:pyrophosphate phosphoribosyl-transferase (MNXR55047_i), EC 2.4.2.18
   anthranilate + 5-phosphoribosyl diphosphate <=> diphosphate(3-) + N-(5-phosphonato-beta-D-ribosyl)anthranilate  (intracellular)
   Genes: Hden_1442 or MetaCyc_GIWL_1461_MONOMER
   KEGG R01073

30. N-(5-Phospho-beta-D-ribosyl)anthranilate ketol-isomerase (MNXR4422_i), EC 5.3.1.24
   N-(5-phosphonato-beta-D-ribosyl)anthranilate <=> 1-(2-carboxylatophenylamino)-1-deoxy-D-ribulose 5-phosphate(3-)  (intracellular)
   Genes: Hden_2320 or MetaCyc_GIWL_2351_MONOMER
   KEGG R03509

31. 3-Dehydroquinate hydro-lyase (MNXR55233_i), EC 4.2.1.10
   H2O + 3-Dehydroshikimate <=> (-)-3-dehydroquinate  (intracellular)
   Genes: Hden_0839 or MetaCyc_GIWL_847_MONOMER
   KEGG R03084

Genes: Hden_2318, Hden_2319, MetaCyc_GIWL_2350_MONOMER, MetaCyc_GIWL_2349_MONOMER, Hden_2471, Hden_2224, Hden_2763, Hden_1843, MetaCyc_GIWL_1864_MONOMER, Hden_1972, MetaCyc_GIWL_1999_MONOMER, Hden_1441, MetaCyc_GIWL_1460_MONOMER, Hden_2320, MetaCyc_GIWL_2351_MONOMER, Hden_1442, MetaCyc_GIWL_1461_MONOMER, Hden_1443, Hden_1446, MetaCyc_GIWL_1465_MONOMER, Hden_2731, MetaCyc_GIWL_2770_MONOMER, Hden_2762, MetaCyc_GIWL_2801_MONOMER, Hden_2329, MetaCyc_GIWL_2360_MONOMER, Hden_3170, MetaCyc_GIWL_3212_MONOMER, Hden_3272, MetaCyc_GIWL_3315_MONOMER, Hden_0839, MetaCyc_GIWL_847_MONOMER, MetaCyc_GIWL_647_MONOMER